2702.455 (emmamglass/bacterialvaginosis_interactions): Porphyrin and chlorophyll metabolism
Organism: Gardnerella vaginalis
10 reactions and 10 genes.
The model file names no subsystems; reactions are grouped by the subsystem or pathway that their identifiers have in BiGG, VMH, KEGG or MetaCyc, so a group may be only a fragment of its pathway.
Identifiers like cjk:jk0669 are KEGG genes, often of other species, which seem to stand in for this genome's matching genes.

- H2O + alpha-Ribazole 5'-phosphate → alpha-Ribazole + Phosphate in the cytosol. alpha-ribazole 5-phosphate phosphatase (EC 3.1.3.73), encoded by cjk:jk0669.
- L-Glutamate1-semialdehyde ⇌ 5-Aminolevulinate in the cytosol. (S)-4-Amino-5-oxopentanoate 4,5-aminomutase (EC 5.4.3.8), encoded by ckp:ckrop_1905.
- CoproporphyrinogenIII + 2 S-Adenosyl-L-methionine ⇌ ProtoporphyrinogenIX + 2 5'-Deoxyadenosine + 2 CO2 + 2 L-Methionine in the cytosol. Coproporphyrinogen-Iii:S-Adenosyl-L-Methionine Oxidoreductase(Decarboxylating) (EC 1.3.98.3, 1.3.99.22), encoded by sth:STH483.
- Mg + Protoporphyrin + H2O + ATP ⇌ Mg-protoporphyrin IX + ADP + Phosphate + 3 H+ in the cytosol. Magnesium-protoporphyrin IX chelatase (EC 6.6.1.1), encoded by mka:MK0192 or ssan:NX02_18490.
- Co2+ + Sirohydrochlorin ⇌ Cobalt-precorrin 2 + 2 H+ in the cytosol. Anaerobic Cobalt Chelatase (EC 4.99.1.3), encoded by kal:KALB_1452.
- Cobalt-precorrin 5B + S-Adenosyl-L-methionine ⇌ Cobalt-precorrin 6 + S-Adenosyl-homocysteine + H+ in the cytosol. S-Adenosyl-L-Methionine:Cobalt-Precorrin-5B (C1)-Methyltransferase (EC 2.1.1.195), encoded by fpra:CG447_11805 or pth:PTH_0951.
- Precorrin 4 + S-Adenosyl-L-methionine ⇌ Precorrin 5 + S-Adenosyl-homocysteine + H+ in the cytosol. S-adenosyl-L-methionine:precorrin-4 C11 methyltransferase (EC 2.1.1.133), encoded by metz:METMT2_0447.
- Cobalt-precorrin 4 + S-Adenosyl-L-methionine ⇌ Cobalt-precorrin 5 + S-Adenosyl-homocysteine in the cytosol. Precorrin-4 C11-Methyltransferase (EC 2.1.1.133), encoded by metz:METMT2_0447.
- Adenosyl cobyrinate diamide + 4 H2O + 4 ATP + 4 L-Glutamine ⇌ Adenosylcobyric acid + 4 ADP + 4 Phosphate + 4 L-Glutamate + 4 H+ in the cytosol. adenosylcobyric acid synthase (glutamine-hydrolysing) (EC 6.3.5.10), encoded by dho:Dia5BBH33_09520.
- 4 Fe2+ + O2 + 4 H+ ⇌ 4 fe3 + 2 H2O in the cytosol. Fe(II):oxygen oxidoreductase (EC 1.16.3.1), no gene assigned.